SRR9206123.asm1 (Gibbons-Lab/2021_microbiome_course_data): One carbon pool by folate
Organism: an organism or community that the file does not name
3 reactions and 5 genes.
The model file names no subsystems; reactions are grouped by the subsystem or pathway that their identifiers have in BiGG, VMH, KEGG or MetaCyc, so a group may be only a fragment of its pathway.

1. Dihydrofolate reductase (NAD+) (DHFR2i), EC 1.5.1.3
   7,8-Dihydrofolate + H+ + NADH => NAD+ + 5,6,7,8-Tetrahydrofolate  (cytosol)
   Genes: k141_2_133 or k141_2_134

2. Glycine cleavage complex (GCCb), EC 2.1.2.10
   S Aminomethyldihydrolipoylprotein CH6NS2X + 5,6,7,8-Tetrahydrofolate => Dihydrolipolprotein H2S2X + 5,10-Methylenetetrahydrofolate + Ammonium  (cytosol)
   Genes: k141_2_208 or k141_46_403

3. FGFT_1
   N1-(5-Phospho-D-ribosyl)glycinamide + H2O + 5,10-Methenyltetrahydrofolate => N2-Formyl-N1-(5-phospho-D-ribosyl)glycinamide + 2 H+ + 5,6,7,8-Tetrahydrofolate  (cytosol)
   Genes: k141_2_16

Genes: k141_2_133, k141_2_134, k141_2_16, k141_2_208, k141_46_403